One subsystem of Path2Models BMID000000141035, a genome-scale metabolic model of Helicobacter pylori ELS37: 17 reactions and 17 genes.
The model assigns no subsystems; reactions are grouped by the KEGG pathway of their KEGG reaction, so a group may be only a fragment of its pathway. Arrows are two-way because the pipeline did not curate directions.

1. D-fructose-1,6-bisphosphate D-glyceraldehyde-3-phosphate-lyase (glycerone-phosphate-forming), EC 4.1.2.13
   D-fructofuranose 1,6-bisphosphate(4-) <-> D-glyceraldehyde 3-phosphate + glycerone phosphate  (intracellular)
   Genes: HPELS_00890
   KEGG R01068, R01070

2. D-Fructose-1,6-bisphosphate 1-phosphohydrolase, EC 3.1.3.11
   H2O + D-fructofuranose 1,6-bisphosphate(4-) <-> beta-D-fructofuranose 6-phosphate(2-) + phosphate  (intracellular)
   Genes: HPELS_07990
   KEGG R00762, R04780

3. ATP:D-fructose-6-phosphate 1-phosphotransferase, EC 2.7.1.11
   H(+) + D-fructofuranose 1,6-bisphosphate(4-) + ADP <-> ATP + beta-D-fructofuranose 6-phosphate(2-)  (intracellular)
   Genes: HPELS_07990
   KEGG R00756, R04779

4. pyruvate:ferredoxin 2-oxidoreductase (CoA-acetylating), EC 1.2.7.-, 1.2.7.1
   H(+) + CO(2) + reduced ferredoxin + acetyl-CoA(4-) <-> CoA + oxidized ferredoxin + pyruvate  (intracellular)
   Genes: HPELS_01115 or HPELS_01120 or HPELS_01125 or HPELS_01130
   KEGG R01196

5. ATP:pyruvate,water phosphotransferase, EC 2.7.9.2
   H2O + pyruvate + ATP <-> 2 H(+) + AMP + phosphoenolpyruvate + phosphate  (intracellular)
   Genes: HPELS_00625
   KEGG R00199

6. 2-phospho-D-glycerate hydro-lyase (phosphoenolpyruvate-forming), EC 4.2.1.11
   H2O + phosphoenolpyruvate <-> 2-phospho-D-glycerate  (intracellular)
   Genes: HPELS_00785
   KEGG R00658

7. 2-Phospho-D-glycerate 2,3-phosphomutase, EC 5.4.2.1, 5.4.2.4
   3-phospho-D-glycerate <-> 2-phospho-D-glycerate  (intracellular)
   Genes: HPELS_01630
   KEGG R01518

8. Acetate:CoA ligase (AMP-forming), EC 6.2.1.1
   diphosphate(3-) + AMP + acetyl-CoA(4-) <-> CoA + acetate + ATP  (intracellular)
   Genes: HPELS_04740
   KEGG R00235

9. ATP:acetate phosphotransferase, EC 2.7.2.1, 2.7.2.15
   acetyl phosphate(2-) + ADP <-> acetate + ATP  (intracellular)
   Genes: HPELS_02000 or HPELS_02005
   KEGG R00315

10. 3-Phospho-D-glycerate:NAD+ 2-oxidoreductase, EC 1.1.1.95
   H(+) + NADH(2-) + 3-phospho-hydroxypyruvate <-> 3-phospho-D-glycerate + NAD(+)  (intracellular)
   Genes: HPELS_01410
   KEGG R01513

11. methanol:NAD+ oxidoreductase, EC 1.1.1.244
   H(+) + NADH(2-) + formaldehyde <-> methanol + NAD(+)  (intracellular)
   Genes: HPELS_02155 or HPELS_04440
   KEGG R00605

12. Methanol:oxygen oxidereductase, EC 1.1.3.13
   hydrogen peroxide + formaldehyde <-> methanol + dioxygen  (intracellular)
   Genes: HPELS_02155 or HPELS_04440
   KEGG R00608

13. methanol:ferricytochrome-c oxidoreductase, EC 1.1.2.7
   2 H(+) + 2 ferrocytochrome c + formaldehyde <-> methanol + 2 ferricytochrome c  (intracellular)
   Genes: HPELS_02155 or HPELS_04440
   KEGG R01146

14. O-phospho-L-serine phosphohydrolase, EC 3.1.3.2, 3.1.3.26, 3.1.3.3, 3.1.3.8
   H2O + O-phospho-L-serine <-> L-serine + phosphate  (intracellular)
   Genes: HPELS_03275
   KEGG R00582

15. 5,10-Methylenetetrahydrofolate:glycine hydroxymethyltransferase, EC 2.1.2.1
   (6R)-5,10-methylenetetrahydrofolate + H2O + glycine <-> L-serine + (6S)-5,6,7,8-tetrahydrofolate  (intracellular)
   Genes: HPELS_05860
   KEGG R00945

16. 5,10-methylenetetrahydromethanopterin:glycine hydroxymethyltransferase, EC 2.1.2.-, 2.1.2.1
   H2O + glycine + 5,10-methylenetetrahydromethanopterin(3-) <-> L-serine + 5,6,7,8-tetrahydromethanopterin(3-)  (intracellular)
   Genes: HPELS_05860
   KEGG R09099

17. L-Serine:glyoxylate aminotransferase, EC 2.6.1.45
   L-serine + glyoxylate <-> glycine + 3-hydroxypyruvate  (intracellular)
   Genes: HPELS_05860
   KEGG R00588

Genes: HPELS_00890, HPELS_00785, HPELS_01630, HPELS_07990, HPELS_01115, HPELS_01120, HPELS_01125, HPELS_01130, HPELS_04740, HPELS_01410, HPELS_03275, HPELS_05860, HPELS_02000, HPELS_02005, HPELS_00625, HPELS_02155, HPELS_04440

Subsystem: Methane metabolism